Reactions with no subsystem in Pseudomonas aeruginosa (part 3 of 3)
Subsystem of Pseudomonas_aeruginosa_RMI_SEED_model (liaochen1988/Source_code_for_Pseudomonas_Metabolomics_Paper), a genome-scale metabolic model of Pseudomonas aeruginosa. It holds 426 reactions and 321 genes.

- 4-methyl-3-oxo-hexanoyl-ACP + H+ + NADPH -> 4-methyl-3-hydroxy-hexanoyl-ACP + NADP in the cytosol_0. 4-methyl-3-oxo-hexanoyl-ACP:NADP+ oxidoreductase (EC 1.1.1.0), encoded by unknown gene.
- 4-methyl-3-hydroxy-hexanoyl-ACP -> H2O + 4-methyl-trans-hex-2-enoyl-ACP in the cytosol_0. 4-methyl-3-hydroxy-hexanoyl-ACP hydro-lyase (EC 4.2.1.0), encoded by unknown gene.
- NADH + H+ + 4-methyl-trans-hex-2-enoyl-ACP -> NAD + 4-methyl-hexanoyl-ACP in the cytosol_0. 4-methyl-trans-hex-2-enoyl-ACP:NAD+ oxidoreductase (A-specific) (EC 1.3.1.0), encoded by fig|287.6626.peg.4258.
- Citrate <-> Isocitrate in the cytosol_0. citrate hydroxymutase (EC 4.2.1.3), encoded by unknown gene and (fig|287.6626.peg.4521 or fig|287.6626.peg.4282) and fig|287.6626.peg.4282 and unknown gene and fig|287.6626.peg.4521.
- NAD + (S,S)-2,3-Butanediol <-> NADH + H+ + (S)-Acetoin in the cytosol_0. (S,S)-Butane-2,3-diol:NAD+ oxidoreductase, encoded by fig|287.6626.peg.823.
- H2O + Cyanate -> Carbamate in the cytosol_0. carbamate hydro-lyase (EC 4.2.1.104), encoded by fig|287.6626.peg.3989.
- -> DNA replication in the cytosol_0. DNA replication, encoded by fig|287.6626.peg.6371 and fig|287.6626.peg.4 and fig|287.6626.peg.1938 and fig|287.6626.peg.1969 and fig|287.6626.peg.1491 and unknown gene and (fig|287.6626.peg.2125 or fig|287.6626.peg.3566) and unknown genes and fig|287.6626.peg.5955 and fig|287.6626.peg.4552 and fig|287.6626.peg.2177 and fig|287.6626.peg.1 and (fig|287.6626.peg.741 or fig|287.6626.peg.1402) and unknown gene and fig|287.6626.peg.2 and fig|287.6626.peg.4557 and fig|287.6626.peg.1937 and unknown genes and fig|287.6626.peg.1051 and unknown genes.
- ATP + Guanidinoethyl methyl phosphate <-> ADP + H+ + N'-Phosphoguanidinoethyl methyl phosphate in the cytosol_0. ATP:guanidinoethyyl-methyl-phosphate phosphotransferase (EC 2.7.3.7), encoded by fig|287.6626.peg.6160.
- H2O + ATP + GTP + Sulfate <-> Phosphate + PPi + GDP + H+ + APS in the cytosol_0. Sulfate adenyltransferase, encoded by fig|287.6626.peg.3432 and fig|287.6626.peg.3433.
- APS + trdrd -> AMP + H+ + Sulfite + trdox in the cytosol_0. AMP sulfite thioredoxin disulfide oxidoreductaseadenosine 5 phosphosulfate forming (EC 1.8.4.10), encoded by unknown gene and fig|287.6626.peg.4317.
- Succinylbenzoyl-CoA -> CoA + 1-4-Dihydroxy-2-naphthoate in the cytosol_0. O-Succinylbenzoyl-CoA 1,4-dihydroxy-2-naphthoate-lyase (EC 4.1.3.36), encoded by fig|287.6626.peg.4036.
- N-Acyl-D-mannosamine 6-phosphate <-> N-Acyl-D-glucosamine 6-phosphate in the cytosol_0. N-Acyl-D-glucosamine 6-phosphate 2-epimerase (EC 5.1.3.9), encoded by fig|287.6626.peg.4889.
- H2O + Deoxylimonate <-> H+ + Deoxylimononic acid D-ring-lactone in the cytosol_0. Deoxylimonate A-ring-lactonohydrolase (EC 3.1.1.46), encoded by fig|287.6626.peg.1829 or fig|287.6626.peg.328.
- H2O + Methylenediurea <-> NH3 + N-(Carboxyaminomethyl)urea in the cytosol_0. Methylenediurea aminohydrolase (EC 3.5.3.21), encoded by fig|287.6626.peg.4657.
- 2 H+ + N-(Carboxyaminomethyl)urea <-> CO2 + N-(Aminomethyl)urea in the cytosol_0. N-(Carboxyaminomethyl)urea aminohydrolase (EC 3.5.3.21), encoded by fig|287.6626.peg.4657.
- FADH2 + Ubiquinone-8 -> FAD + H+ + Ubiquinol-8 in the cytosol_0. succinate dehyrdogenase, encoded by (fig|287.6626.peg.4496 and fig|287.6626.peg.4495) or fig|287.6626.peg.4498 or fig|287.6626.peg.4497.
- CMP-N-acetylneuraminate + GT1a <-> CMP + H+ + GQ1 in the cytosol_0. rxn03463 (EC 2.4.99.8), encoded by fig|287.6626.peg.996.
- ATP + Nucleoside phosphate <-> ADP + NDP in the cytosol_0. ATP:nucleoside-phosphate phosphotransferase (EC 2.7.4.4), encoded by fig|287.6626.peg.6258.
- L-Serine + Homocysteine <-> H2O + Cystathionine in the cytosol_0. L-Serine hydro-lyase (adding homocysteine) (EC 4.2.1.22), encoded by fig|287.6626.peg.424 or fig|287.6626.peg.424.
- ATP + Formate + Dihydrofolate <-> ADP + Phosphate + 10-Formyldihydrofolate in the cytosol_0. Formate:dihydrofolate ligase (ADP-forming) (EC 6.3.4.17), encoded by fig|287.6626.peg.5117.
- H2S2O3 + O-Acetyl-L-serine + trdrd -> Acetate + H+ + Sulfite + L-Cysteine + trdox in the cytosol_0. O3 acetyl L serine thiosulfate 2 amino 2 carboxyethyltransferase reducing L cysteine forming (EC 2.5.1.47, 2.5.1.49), encoded by fig|287.6626.peg.3935 or fig|287.6626.peg.2585.
- 2 NADH + 2 H+ + 4-Nitroquinoline 1-oxide <-> H2O + 2 NAD + 4-Hydroxyaminoquinoline N-oxide in the cytosol_0. NADH:4-nitroquinoline-N-oxide oxidoreductase (EC 1.7.1.9), encoded by fig|287.6626.peg.1731.
- 2 NADPH + 2 H+ + 4-Nitroquinoline 1-oxide <-> H2O + 2 NADP + 4-Hydroxyaminoquinoline N-oxide in the cytosol_0. NADPH:4-nitroquinoline-N-oxide oxidoreductase (EC 1.7.1.9), encoded by fig|287.6626.peg.1731.
- 1-(4-Hydroxyphenyl)-2-(methylamino)ethanol <-> Methanamine + 4-Hydroxyphenylacetaldehyde in the cytosol_0. 1-(4-Hydroxyphenyl)-2-(methylamino)ethanol hydro-lyase (EC 4.2.1.88), encoded by fig|287.6626.peg.1644.
- H2O + N-Methylhexanamide <-> Methanamine + Hexanoate in the cytosol_0. N-Methylhexanamide amidohydrolase (EC 3.5.1.39), encoded by fig|287.6626.peg.1513 or fig|287.6626.peg.3890.
- CMP-N-acetylneuraminate + GD1a <-> CMP + H+ + GT1b in the cytosol_0. rxn03185 (EC 2.4.99.8), encoded by fig|287.6626.peg.996.
- NAD + (R)-Mandelate <-> NADH + H+ + Benzoylformate in the cytosol_0. rxn02687 (EC 1.1.1.379, 1.2.1.-), encoded by fig|287.6626.peg.2013.
- NADH + 2 H+ + Riboflavin <-> NAD + Reduced riboflavin in the cytosol_0. reduced riboflavin NAD oxidoreductase (EC 1.5.1.30, 1.5.1.41), encoded by fig|287.6626.peg.4272.
- NAD + TTP <-> NADP + H+ + dTDP in the cytosol_0. NAD kinase (dTTP) (EC 2.7.1.23), encoded by fig|287.6626.peg.2042.
- H2O + gly-pro-L -> Glycine + L-Proline in the cytosol_0. methionyl aminopeptidase, encoded by (fig|287.6626.peg.2538 or fig|287.6626.peg.1474 or fig|287.6626.peg.1803) or fig|287.6626.peg.1216 or fig|287.6626.peg.2047.
- ATP + CoA + fa4 -> PPi + AMP + fa4coa in the cytosol_0. FACOAL150(anteiso) (EC 6.2.1.3), encoded by fig|287.6626.peg.1831 or fig|287.6626.peg.4462 or fig|287.6626.peg.1185 or fig|287.6626.peg.1830.
- L-Lactate + Ubiquinone-8 -> Pyruvate + Ubiquinol-8 in the cytosol_0. lactate oxidation (EC 1.1.2.3), encoded by fig|287.6626.peg.3016 or fig|287.6626.peg.5661.
- (1-Hydroxycyclohexan-1-yl)acetyl-CoA <-> Acetyl-CoA + H+ + Cyclohexanone in the cytosol_0. (1-Hydroxycyclohexan-1-yl)acetyl-CoA cyclohexanone-lyase (EC 4.1.3.35), encoded by fig|287.6626.peg.4996.
- Acetyl-CoA + Carboxybiotin-carboxyl-carrier protein -> Malonyl-CoA + Holo-[carboxylase] in the cytosol_0. Acetyl-CoA:carbon-dioxide ligase (ADP-forming) (EC 6.4.1.2), encoded by fig|287.6626.peg.2018 and fig|287.6626.peg.1492.
- Malonyl-CoA + Anthranilate <-> CoA + N-Malonylanthranilate in the cytosol_0. Malonyl-CoA:anthranilate N-malonyltransferase (EC 2.3.1.113), encoded by fig|287.6626.peg.1390.
- Malonyl-CoA + 3,4-Dichloroaniline <-> CoA + N-(3,4-Dichlorophenyl)-malonamate in the cytosol_0. Malonyl-CoA:3,4-dichloroaniline N-malonyltransferase (EC 2.3.1.114), encoded by fig|287.6626.peg.5721.
- 8 Malonyl-CoA + 22 H+ + 15 NADPH + Acetyl-CoA -> 7 H2O + 15 NADP + 9 CoA + 8 CO2 + octadecenoate in the cytosol_0. b-ketoacyl synthetase (n-C18:1), encoded by unknown gene.
- ATP + H2CO3 + Holo-[carboxylase] <-> ADP + Phosphate + H+ + Carboxybiotin-carboxyl-carrier protein in the cytosol_0. biotin-carboxyl-carrier-protein:carbon-dioxide ligase (ADP-forming) (EC 6.3.4.14), encoded by fig|287.6626.peg.5743 and fig|287.6626.peg.5744 and unknown gene and fig|287.6626.peg.693.
- Acetyl-CoA + Chloramphenicol <-> CoA + Chloramphenicol 3-acetate in the cytosol_0. Acetyl-CoA:chloramphenicol O3-acetyltransferase (EC 2.3.1.28), encoded by fig|287.6626.peg.414.
- H2O + H+ + Biuret <-> CO2 + NH3 + Urea in the cytosol_0. Biuret amidohydrolase (EC 3.5.1.84), encoded by fig|287.6626.peg.19 or fig|287.6626.peg.4960.
- H+ + Uracil 5-carboxylate <-> CO2 + Uracil in the cytosol_0. uracil 5 carboxylate carboxy lyase uracil forming (EC 4.1.1.66), encoded by fig|287.6626.peg.5799.
- D-Ribose <-> D-Ribulose in the cytosol_0. D ribose aldose ketose isomerase (EC 5.3.1.20), encoded by fig|287.6626.peg.2017.
- NADH + H+ + 14-methyl-trans-pentadec-2-enoyl-ACP -> NAD + 14-methyl-pentadecanoyl-ACP in the cytosol_0. 14-methyl-trans-pentadec-2-enoyl-ACP:NAD+ oxidoreductase (A-specific) (EC 1.3.1.0), encoded by fig|287.6626.peg.4258.
- ATP + NH3 + Undecaprenyl-diphospho-N-acetylmuramoyl-(N-acetylglucosamine)-L-alanyl-D-glutamyl-L-lysyl-D-alanyl-D-alanine -> ADP + Phosphate + H+ + Undecaprenyl-diphospho-N-acetylmuramoyl-(N-acetylglucosamine)-L-alanyl-D-glutaminyl-L-lysyl-D-alanyl-D-alanine in the cytosol_0. Undecaprenyl-diphospho-N-acetylmuramoyl-(N-acetylglucosamine)- (EC 6.3.1.2), encoded by fig|287.6626.peg.6024.
- NADH + H+ + 10-methyl-trans-undec-2-enoyl-ACP -> NAD + 10-methyl-undecanoyl-ACP in the cytosol_0. 10-methyl-trans-undec-2-enoyl-ACP:NAD+ oxidoreductase (A-specific) (EC 1.3.1.0), encoded by fig|287.6626.peg.4258.
- NADH + H+ + 6-methyl-trans-hept-2-enoyl-ACP -> NAD + 6-methyl-heptanoyl-ACP in the cytosol_0. 6-methyl-trans-hept-2-enoyl-ACP:NAD+ oxidoreductase (A-specific) (EC 1.3.1.0), encoded by fig|287.6626.peg.4258.
- H+ + dATP + GMP <-> GDP + dADP in the cytosol_0. guanylate kinase (GMP:dATP), encoded by fig|287.6626.peg.6258.
- NAD + 5beta-Cholestane-3alpha,7alpha,26-triol <-> NADH + H+ + 3alpha,7alpha-Dihydroxy-5beta-cholestan-26-al in the cytosol_0. rxn03282 (EC 1.1.1.1), encoded by fig|287.6626.peg.3127 or fig|287.6626.peg.6352 or fig|287.6626.peg.6102 or fig|287.6626.peg.3915 or fig|287.6626.peg.4933 or fig|287.6626.peg.3916 or fig|287.6626.peg.4056.
- NADH + H+ + (2E)-Octenoyl-CoA -> NAD + Octanoyl-CoA in the cytosol_0. acyl-CoA dehydrogenase (octanoyl-CoA), encoded by fig|287.6626.peg.2837 or fig|287.6626.peg.3069.
- -> RNA transcription in the cytosol_0. RNA transcription, encoded by unknown gene and fig|287.6626.peg.5437 and fig|287.6626.peg.6506 and fig|287.6626.peg.703 and fig|287.6626.peg.613 and unknown genes and fig|287.6626.peg.1665 and fig|287.6626.peg.704 and unknown gene and fig|287.6626.peg.5636 and unknown gene and fig|287.6626.peg.735.
- ADP + Phosphate + 3-Hydroxypropanoyl-CoA <-> ATP + CoA + H+ + Hydracrylic acid in the cytosol_0. rxn02260 (EC 3.1.2.4, 6.2.1.-), encoded by fig|287.6626.peg.5465.
- Eicosapentaenoic acid <-> (5Z,7E,9E,14Z,17Z)-Eicosapentaenoate in the cytosol_0. (5Z,8Z,11Z,14Z,17Z)-eicosapentaenoate delta8,11-delta7,9-isomerase (EC 5.3.3.13), encoded by fig|287.6626.peg.757 or fig|287.6626.peg.4150.
- O2 + 4 H+ + 4 Cytochrome c2+ <-> 2 H2O + 4 Cytochrome c3+ in the cytosol_0. Ferrocytochrome-c:oxygen oxidoreductase (EC 1.7.2.1, 1.9.3.1), encoded by fig|287.6626.peg.114 or fig|287.6626.peg.115 or fig|287.6626.peg.117.
- H2O + NAD + Aminoacetaldehyde -> NADH + Glycine + 2 H+ in the cytosol_0. aldehyde dehydrogenase (aminoacetaldehyde, NAD), encoded by fig|287.6626.peg.4064 or fig|287.6626.peg.235 or fig|287.6626.peg.6233 or fig|287.6626.peg.784 or fig|287.6626.peg.389 or fig|287.6626.peg.3909 or fig|287.6626.peg.1018 or fig|287.6626.peg.4065.
- H2O + Ala-Leu -> L-Alanine + L-Leucine in the cytosol_0. aminopeptidase (EC 3.4.13.18), encoded by (fig|287.6626.peg.2538 or fig|287.6626.peg.1474 or fig|287.6626.peg.1803) or fig|287.6626.peg.1216 or fig|287.6626.peg.2047.
- Styrene oxide <-> alpha-Tolualdehyde in the cytosol_0. Styrene-oxide isomerase (EC 5.3.99.7), encoded by fig|287.6626.peg.2256.
- H2O + 3',5'-Cyclic nucleotide <-> Nucleoside 5'-phosphate in the cytosol_0. 3',5'-Cyclic-nucleotide 5'-nucleotidohydrolase (EC 3.1.4.17), encoded by fig|287.6626.peg.5867.
- Quinate + Feruloyl-CoA <-> CoA + O-Feruloylquinate in the cytosol_0. Feruloyl-CoA:quinate O-(hydroxycinnamoyl)transferase (EC 2.3.1.99), encoded by fig|287.6626.peg.5176.
- NAD + Secondary alcohol <-> NADH + H+ + Ketone in the cytosol_0. Secondary_alcohol:NAD+ oxidoreductase (EC 1.1.1.1), encoded by fig|287.6626.peg.3916 or fig|287.6626.peg.6102 or fig|287.6626.peg.6352 or fig|287.6626.peg.3915 or fig|287.6626.peg.4933 or fig|287.6626.peg.3127 or fig|287.6626.peg.4056.
- NADH + H+ + (2E)-Tetradecenoyl-CoA -> NAD + Myristoyl-CoA in the cytosol_0. acyl-CoA dehydrogenase (tetradecanoyl-CoA), encoded by fig|287.6626.peg.2837 or fig|287.6626.peg.3069.
- ATP + CoA + fa12 -> PPi + AMP + fa12coa in the cytosol_0. FACOAL170(anteiso) (EC 6.2.1.3), encoded by fig|287.6626.peg.1830 or fig|287.6626.peg.1185 or fig|287.6626.peg.1831 or fig|287.6626.peg.4462.
- -> Protein biosynthesis in the cytosol_0. Protein biosynthesis, encoded by fig|287.6626.peg.705 and fig|287.6626.peg.3422 and fig|287.6626.peg.717 and fig|287.6626.peg.2551 and fig|287.6626.peg.720 and fig|287.6626.peg.3674 and fig|287.6626.peg.715 and (fig|287.6626.peg.901 or fig|287.6626.peg.692) and fig|287.6626.peg.1308 and fig|287.6626.peg.700 and fig|287.6626.peg.4273 and fig|287.6626.peg.732 and fig|287.6626.peg.8 and fig|287.6626.peg.5193 and fig|287.6626.peg.711 and fig|287.6626.peg.1356 and fig|287.6626.peg.1213 and fig|287.6626.peg.728 and fig|287.6626.peg.716 and fig|287.6626.peg.2550 and fig|287.6626.peg.1996 and fig|287.6626.peg.2686 and fig|287.6626.peg.736 and fig|287.6626.peg.719 and fig|287.6626.peg.3671 and fig|287.6626.peg.5632 and fig|287.6626.peg.9 and fig|287.6626.peg.1246 and fig|287.6626.peg.709 and fig|287.6626.peg.733 and fig|287.6626.peg.713 and unknown gene and fig|287.6626.peg.3678 and fig|287.6626.peg.616 and fig|287.6626.peg.722 and fig|287.6626.peg.18 and fig|287.6626.peg.5130 and fig|287.6626.peg.725 and fig|287.6626.peg.734 and fig|287.6626.peg.726 and fig|287.6626.peg.6507 and fig|287.6626.peg.3679 and fig|287.6626.peg.3429 and fig|287.6626.peg.718 and (fig|287.6626.peg.5954 or fig|287.6626.peg.1530) and fig|287.6626.peg.723 and fig|287.6626.peg.5833 and fig|287.6626.peg.710 and fig|287.6626.peg.2548 and fig|287.6626.peg.5956 and unknown gene and fig|287.6626.peg.1311 and fig|287.6626.peg.706 and (fig|287.6626.peg.1531 or fig|287.6626.peg.731) and fig|287.6626.peg.2546 and fig|287.6626.peg.6237 and fig|287.6626.peg.3474 and fig|287.6626.peg.2549 and fig|287.6626.peg.5830 and fig|287.6626.peg.729 and fig|287.6626.peg.5832 and fig|287.6626.peg.727 and fig|287.6626.peg.1493 and fig|287.6626.peg.3423 and fig|287.6626.peg.2167 and unknown gene and fig|287.6626.peg.1053 and fig|287.6626.peg.3475 and fig|287.6626.peg.724 and fig|287.6626.peg.6238 and fig|287.6626.peg.701 and fig|287.6626.peg.1475 and fig|287.6626.peg.3476 and fig|287.6626.peg.721 and fig|287.6626.peg.712 and fig|287.6626.peg.714 and fig|287.6626.peg.1637.
- ATP + Anthranilate <-> PPi + H+ + N-Adenylylanthranilate in the cytosol_0. ATP:anthranilate N-adenylyltransferase (EC 2.7.7.55), encoded by fig|287.6626.peg.1473.
- H+ + L-Valine <-> CO2 + Isobutylamine in the cytosol_0. L valine carboxy lyase 2 methylpropanamine forming (EC 4.1.1.14), encoded by fig|287.6626.peg.4595.
- H2O + 2-Acyl-sn-glycero-3-phosphoglycerol tetradec-7-enoyl -> H+ + Glycerophosphoglycerol + tetradecenoate in the cytosol_0. Lysophospholipase L2 (2-acylglycerophosphoglycerol, n-C14:1) (EC 3.1.1.5), encoded by fig|287.6626.peg.328 or fig|287.6626.peg.1829.
- NADH + H+ + (2E)-Hexadecenoyl-CoA -> NAD + Palmitoyl-CoA in the cytosol_0. acyl-CoA dehydrogenase (hexadecanoyl-CoA), encoded by fig|287.6626.peg.3069 or fig|287.6626.peg.2837.
- H2O + Adenosine 3-5-bisphosphate -> Phosphate + AMP in the cytosol_0. Adenosine 3 5 bisphosphate 3 phosphohydrolase (EC 3.1.3.7), encoded by fig|287.6626.peg.6090.
- NADH + H+ + (2E)-Decenoyl-CoA -> NAD + Decanoyl-CoA in the cytosol_0. acyl-CoA dehydrogenase (decanoyl-CoA), encoded by fig|287.6626.peg.3069 or fig|287.6626.peg.2837.
- UDP-glucosamine <-> UDP-galactosamine in the cytosol_0. UDPglucosamine 4-epimerase (EC 5.1.3.16), encoded by fig|287.6626.peg.970 or fig|287.6626.peg.1987.
- H2O + O2 + L-Lysine <-> NH3 + H2O2 + 2-Aminoadipate 6-semialdehyde in the cytosol_0. L-lysine:oxygen 6-oxidoreductase (deaminating) (EC 1.4.3.20), encoded by fig|287.6626.peg.4808.
- H2O + NAD + 2-Oxoaldehyde <-> NADH + 2 H+ + 2-Oxo acid in the cytosol_0. 2-Oxoaldehyde:NAD+ 2-oxidoreductase (EC 1.2.1.23), encoded by fig|287.6626.peg.4824 or fig|287.6626.peg.3812.
- ATP + Phycite <-> ADP + D-Erythritol 4-phosphate in the cytosol_0. ATP:erythritol 4-phosphotransferase (EC 2.7.1.27), encoded by fig|287.6626.peg.1551 or fig|287.6626.peg.1554 or fig|287.6626.peg.2111.
- H2O + 5-Hydroxyisourate -> CO2 + H+ + (R)-Allantoin in the cytosol_0. rxn04132, encoded by unknown gene.
- ATP + Viomycin <-> ADP + H+ + O-Phosphoviomycin in the cytosol_0. ATP:viomycin O-phosphotransferase (EC 2.7.1.103), encoded by fig|287.6626.peg.1528.
- H2O + Se-Adenosylselenohomocysteine <-> Adenosine + Selenohomocysteine in the cytosol_0. Se-Adenosylselenohomocysteine hydrolase (EC 3.3.1.1), encoded by fig|287.6626.peg.1199 or fig|287.6626.peg.2066 or fig|287.6626.peg.4400.
- L-Serine + Selenohomocysteine <-> H2O + Selenocystathionine in the cytosol_0. L-Serine hydro-lyase (adding homocysteine) (EC 4.2.1.22), encoded by fig|287.6626.peg.424.
- D-mannose-6-phosphate <-> D-fructose-6-phosphate in the cytosol_0. D mannose 6 phosphate aldose ketose isomerase (EC 5.3.1.8), encoded by fig|287.6626.peg.3172 or fig|287.6626.peg.6380 or fig|287.6626.peg.2904 or fig|287.6626.peg.1589.
- ADP + D-fructose-6-phosphate <-> AMP + 2 H+ + D-fructose-1,6-bisphosphate in the cytosol_0. ADP:D-fructose-6-phosphate 1-phosphotransferase (EC 2.7.1.146), encoded by fig|287.6626.peg.4104.
- ATP + D-Fructose <-> ADP + H+ + D-fructose-6-phosphate in the cytosol_0. ATP:D-fructose 6-phosphotransferase (EC 2.7.1.1, 2.7.1.4), encoded by fig|287.6626.peg.3055.
- D-glucose-6-phosphate <-> D-fructose-6-phosphate in the cytosol_0. D glucose 6 phosphate aldose ketose isomerase (EC 5.3.1.9), encoded by fig|287.6626.peg.5622.
- H2O + 2-Acyl-sn-glycero-3-phosphoethanolamine tetradec-7-enoyl -> H+ + Glycerophosphoethanolamine + tetradecenoate in the cytosol_0. Lysophospholipase L2 (2-acylglycerophosphoethanolamine, n-C14:1) (EC 3.1.1.5), encoded by fig|287.6626.peg.1829 or fig|287.6626.peg.328.
- NAD + Diphthamide <-> H+ + Nicotinamide + EF-2 N-(ADP-D-ribosyl)diphthamide in the cytosol_0. NAD+:peptide-diphthamide N-(ADP-D-ribosyl)transferase (EC 2.4.2.36), encoded by fig|287.6626.peg.3517.
- Protein L-cysteine + DNA containing 6-O-methylguanine <-> Protein S-methyl-L-cysteine + DNA containing guanine in the cytosol_0. DNA-6-O-methylguanine:protein-L-cysteine S-methyltransferase (EC 2.1.1.63), encoded by fig|287.6626.peg.2334.
- H2O + Maleimide <-> H+ + Maleamate in the cytosol_0. cyclic-imide amidohydrolase (decyclicizing) (EC 3.5.2.16), encoded by fig|287.6626.peg.469.
- ATP + Protein histidine <-> ADP + H+ + Protein N-pros-phosphohistidine in the cytosol_0. ATP:protein-L-histidine N(pi)-phosphotransferase (EC 2.7.13.1), encoded by fig|287.6626.peg.5266.
- ATP + CoA + fa1 -> PPi + AMP + fa1coa in the cytosol_0. FACOAL140(ISO) (EC 6.2.1.3), encoded by fig|287.6626.peg.1830 or fig|287.6626.peg.1185 or fig|287.6626.peg.1831 or fig|287.6626.peg.4462.
- 2 DMAPP + Aspulvinone E <-> 2 PPi + 2 H+ + Aspulvinone H in the cytosol_0. Dimethylallyl-diphosphate:aspulvinone-E dimethylallyltransferase (EC 2.5.1.35), encoded by fig|287.6626.peg.6281.
- CMP-N-acetylneuraminate + GM2 <-> CMP + H+ + GD2 in the cytosol_0. rxn06750 (EC 2.4.99.8), encoded by fig|287.6626.peg.996.
- H+ + Malonate -> CO2 + Acetate in the cytosol_0. malonate carboxy lyase biotin independentbiotin dependent (EC 4.1.1.88, 4.1.1.89), encoded by unknown genes and fig|287.6626.peg.225 and unknown gene and fig|287.6626.peg.224 and fig|287.6626.peg.226 and fig|287.6626.peg.222.
- O2 + 2 L-Dopa <-> 2 NH3 + 2 3-(3,4-Dihydroxyphenyl)pyruvate in the cytosol_0. 3,4-dihydroxy-L-phenylalanine:oxygen oxidoreductase (deaminating) (EC 1.13.12.15), encoded by fig|287.6626.peg.771.
- NADH + H+ + 4-methyl-trans-pent-2-enoyl-ACP -> NAD + 4-methyl-pentanoyl-ACP in the cytosol_0. 4-methyl-trans-pent-2-enoyl-ACP:NAD+ oxidoreductase (A-specific) (EC 1.3.1.0), encoded by fig|287.6626.peg.4258.
- NADH + H+ + 12-methyl-trans-tridec-2-enoyl-ACP -> NAD + 12-methyl-tridecanoyl-ACP in the cytosol_0. 12-methyl-trans-tridec-2-enoyl-ACP:NAD+ oxidoreductase (A-specific) (EC 1.3.1.0), encoded by fig|287.6626.peg.4258.
- Protein serine <-> [Protein]-D-serine in the cytosol_0. [Protein]-L-serine epimerase (EC 5.1.1.16), encoded by fig|287.6626.peg.3783.
- ATP + CoA + fa11 -> PPi + AMP + fa11coa in the cytosol_0. FACOAL170(ISO) (EC 6.2.1.3), encoded by fig|287.6626.peg.1830 or fig|287.6626.peg.1185 or fig|287.6626.peg.1831 or fig|287.6626.peg.4462.
- ATP + DPG <-> ADP + Phosphate + H+ + cDPG in the cytosol_0. cyclic 2,3-diphosphoglycerate synthase (EC 4.6.1.-), encoded by fig|287.6626.peg.1504.
- CMP-N-acetylneuraminate + alpha-N-Acetylneuraminyl-2,3-beta-D-galactosyl-R <-> CMP + H+ + alpha-N-Acetylneuraminyl-2,8-alpha-N-acetylneuraminyl-2,3-beta-D- galactosyl-R in the cytosol_0. CMP N acetylneuraminate alpha N acetylneuraminyl 2 3 beta D galactoside alpha 2 8 N acetylneuraminyltransferase (EC 2.4.99.8), encoded by fig|287.6626.peg.996.
- H2O + H+ + L-2-Lysophosphatidylethanolamine -> Glycerophosphoethanolamine + ocdca in the cytosol_0. Lysophospholipase L1 (2-acylglycerophosphoethanolamine, n-C18:0) (periplasm) (EC 3.1.1.5), encoded by fig|287.6626.peg.328 or fig|287.6626.peg.1829.
- H2O + S-Methyl-3-phospho-1-thio-D-glycerate <-> Phosphate + H+ + S-Methyl-1-thio-D-glycerate in the cytosol_0. S-Methyl-3-phospho-1-thio-D-glycerate phosphohydrolase (EC 3.1.3.14), encoded by fig|287.6626.peg.72 or fig|287.6626.peg.645.
- 3-Lysolecithin <-> 2-Lysolecithin in the cytosol_0. Lysolecithin 2,3-acylmutase (EC 5.4.1.1), encoded by fig|287.6626.peg.5639.
- ATP + CoA + fa3 -> PPi + AMP + fa3coa in the cytosol_0. FACOAL150(ISO) (EC 6.2.1.3), encoded by fig|287.6626.peg.1830 or fig|287.6626.peg.1831 or fig|287.6626.peg.4462 or fig|287.6626.peg.1185.
- NAD + Dihydrolipoamide <-> NADH + H+ + Lipoamide in the cytosol_0. Dihydrolipoamide:NAD+ oxidoreductase (EC 1.8.1.4), encoded by fig|287.6626.peg.3153 or fig|287.6626.peg.5723 or fig|287.6626.peg.4492.
- 2-Oxoglutarate + H+ + Lipoamide <-> CO2 + S-Succinyldihydrolipoamide in the cytosol_0. 2 oxoglutarate dihydrolipoyllysine residue succinyltransferase lipoyllysine 2 oxidoreductase decarboxylating acceptor succinylating (EC 1.2.4.2), encoded by fig|287.6626.peg.6217.
- UDP-galactose + D-Galactosyl-1,4-beta-D-glucosyl-R <-> UDP + D-Galactosyl-1,3-beta-D-galactosyl-1,4-beta-D-glucosyl-R in the cytosol_0. UDPgalactose D galactosyl 1 4 beta D glucosyl R beta 1 3 galactosyltransferase (EC 2.4.1.179), encoded by fig|287.6626.peg.1488.
- H2O + 2-tetradec-7-enoyl-sn-glycerol 3-phosphate -> 2 H+ + Glycerol-3-phosphate + tetradecenoate in the cytosol_0. Lysophospholipase L2 (2-acylglycerophosphotidate, n-C14:1) (EC 3.1.1.5), encoded by fig|287.6626.peg.328 or fig|287.6626.peg.1829.
- NADH + H+ + 8-methyl-trans-non-2-enoyl-ACP -> NAD + 8-methyl-nonanoyl-ACP in the cytosol_0. 8-methyl-trans-non-2-enoyl-ACP:NAD+ oxidoreductase (A-specific) (EC 1.3.1.0), encoded by fig|287.6626.peg.4258.
- ATP + NH3 + Undecaprenyl-diphospho-N-acetylmuramoyl--N-acetylglucosamine-L-ala-D-glu-meso-2-6-diaminopimeloyl-D-ala-D-ala -> ADP + Phosphate + H+ + Undecaprenyl-diphospho-N-acetylmuramoyl-(N-acetylglucosamine)-L-alanyl-D-glutaminyl-meso-2,6-diaminopimeloyl-D-alanyl-D-alanine in the cytosol_0. Undecaprenyl-diphospho-N-acetylmuramoyl-(N-acetylglucosamine)- (EC 6.3.1.2), encoded by fig|287.6626.peg.6024.
- NADH + H+ + (2E)-Dodecenoyl-CoA -> NAD + Lauroyl-CoA in the cytosol_0. acyl-CoA dehydrogenase (dodecanoyl-CoA), encoded by fig|287.6626.peg.2837 or fig|287.6626.peg.3069.
- AMP + Triphosphate <-> ADP + PPi in the cytosol_0. adenylate kinase (Inorganic triphosphate), encoded by fig|287.6626.peg.1370.
- H2O + 5-Hydroxyisourate -> CO2 + H+ + Allantoin in the cytosol_0. rxn04133, encoded by unknown gene.
- NADH + H+ + Nitrous oxide -> H2O + NAD + N2 in the cytosol_0. Nitrogen:(NAD) oxidoreductase (N2O-forming) (EC 1.7.99.6), encoded by fig|287.6626.peg.1731.
- H2O + Acetamide -> NH3 + Acetate in the cytosol_0. Acetamide amidohydrolase (EC 3.5.1.4), encoded by fig|287.6626.peg.1759 or fig|287.6626.peg.1251 or fig|287.6626.peg.1533.
- H2O2 + trdrd -> 2 H2O + trdox in the cytosol_0. hydrogen peroxide reductase (thioredoxin) (EC 1.11.1.-), encoded by fig|287.6626.peg.2917 or fig|287.6626.peg.5241 or fig|287.6626.peg.6158.
- NADP + Protein dithiol <-> NADPH + H+ + Protein disulfide in the cytosol_0. protein dithiol NADP oxidoreductase (EC 1.8.1.8), encoded by fig|287.6626.peg.5741 or fig|287.6626.peg.2916 or fig|287.6626.peg.5740.
- NADP + H+ + Reducedferredoxin <-> NADPH + Oxidizedferredoxin in the cytosol_0. Ferredoxin:NADP+ oxidoreductase (EC 1.18.1.2), encoded by fig|287.6626.peg.3731 or fig|287.6626.peg.1726.
- NADH + H+ + trans-Octodec-2-enoyl-ACP -> NAD + Octodecanoyl-ACP in the cytosol_0. trans-Octodec-2-enoyl-ACP:NAD+ oxidoreductase (A-specific) (EC 1.3.1.0), encoded by fig|287.6626.peg.4258.
- (R)-10-Hydroxystearate <-> H2O + Oleate in the cytosol_0. 10 Hydroxystearate 10 hydro lyase (EC 4.2.1.53), encoded by fig|287.6626.peg.2271.
- CMP-N-acetylneuraminate + GM1 <-> CMP + H+ + GD1b in the cytosol_0. rxn06759 (EC 2.4.99.8), encoded by fig|287.6626.peg.996.
- H2O + 3-Hydroxyisobutyryl-CoA <-> CoA + 2 H+ + 3-Hydroxyisobutyrate in the cytosol_0. 3-Hydroxy-2-methylpropanoyl-CoA hydrolase (EC 3.1.2.4), encoded by fig|287.6626.peg.5465.
- NAD + 3-Hydroxyisobutyrate <-> NADH + H+ + 3-Oxo-2-methylpropanoate in the cytosol_0. 3-Hydroxy-2-methylpropanoate:NAD+ oxidoreductase (EC 1.1.1.31), encoded by (fig|287.6626.peg.1568 or fig|287.6626.peg.5466) or (fig|287.6626.peg.2122 or fig|287.6626.peg.2835 or fig|287.6626.peg.4451 or fig|287.6626.peg.4336 or fig|287.6626.peg.6104) or (fig|287.6626.peg.1568 or fig|287.6626.peg.5466).
- NAD + CoA + 3-Oxo-2-methylpropanoate <-> NADH + CO2 + Propionyl-CoA in the cytosol_0. 2-Methyl-3-oxopropanoate:NAD+ oxidoreductase (CoA-propanoylating) (EC 1.2.1.27), encoded by fig|287.6626.peg.1567 or fig|287.6626.peg.5462.
- 2-Dehydropantoate <-> Formaldehyde + 3-Methyl-2-oxobutanoate in the cytosol_0. 2 dehydropantoate formaldehyde lyase 3 methyl 2 oxobutanoate forming (EC 2.1.2.11, 4.1.2.12), encoded by fig|287.6626.peg.5750.
- NAD + Formaldehyde + Mycothiol <-> NADH + H+ + S-Formylmycothiol in the cytosol_0. formaldehyde:NAD+ oxidoreductase (mycothiol-formylating) (EC 1.2.1.-, 1.2.1.66), encoded by fig|287.6626.peg.2013.
- Maltose + Maltohexaose <-> D-Glucose + Maltoheptaose in the cytosol_0. Amylomaltase (maltohexaose) (EC 2.4.1.25), encoded by fig|287.6626.peg.3865.
- D-Glucose <-> D-Fructose in the cytosol_0. D glucose aldose ketose isomerase (EC 5.3.1.5), encoded by fig|287.6626.peg.5622.
- NAD + 4-(Phosphonooxy)-threonine <-> NADH + CO2 + 3-Amino-2-oxopropyl phosphate in the cytosol_0. 4-(phosphonooxy)threonine:NAD oxidoreductase (EC 1.1.1.262), encoded by fig|287.6626.peg.3817 or fig|287.6626.peg.630.
- H2O + Aryl dialkyl phosphate <-> H+ + Phenol + Dialkyl phosphate in the cytosol_0. rxn11584 (EC 3.1.8.1), encoded by fig|287.6626.peg.4632.
- 2-Oxoglutarate + Isochorismate + H+ -> SHCHC + CO2 + Pyruvate in the cytosol_0. menaquinone biosynthesis protein related (EC 2.5.1.64, 4.1.1.71, 4.1.3.-), encoded by unknown gene.
- H2CO3 + ATP + AIR -> Phosphate + 5'-Phosphoribosyl-4-carboxy-5-aminoimidazole + H+ + ADP in the cytosol_0. NCAIR synthetase and NCAIR mutase, encoded by unknown gene.
- H2O + AIR -> H+ + 0.5 O2 + Phosphate + Glycolaldehyde + Toxopyrimidine in the cytosol_0. 4-amino-5-hydroxymethyl-2-methylpyrimidine synthetase, encoded by unknown gene.
- NADH + 2-C-methyl-D-erythritol2-4-cyclodiphosphate + H+ -> 1-Hydroxy-2-methyl-2-butenyl 4-diphosphate + NAD + H2O in the cytosol_0. 2C methyl D erythritol 2 4 cyclodiphosphate dehydratase, encoded by unknown gene.
- O2 + 2-Octaprenyl-6-methoxyphenol -> H2O + 2-Octaprenyl-6-methoxy-1,4-benzoquinone in the cytosol_0. 2-octaprenyl-6-methoxyphenol hydroxylase, encoded by unknown gene.
- 2 2-Octaprenylphenol + O2 -> 2 2-Octaprenyl-6-hydroxyphenol in the cytosol_0. 2-octaprenylphenol hydroxylase, encoded by unknown gene.
- ATP + heptosyl-heptosyl-kdo2-lipidA -> ADP + phospho-heptosyl-heptosyl-kdo2-lipidA + 4 H+ in the cytosol_0. LPS heptose kinase I (LPS core synthesis), encoded by unknown gene.
- ADP-L-glycero-D-manno-heptose + phospho-heptosyl-heptosyl-kdo2-lipidA -> heptosyl-phospho-heptosyl-heptosyl-kdo2-lipidA + ADP in the cytosol_0. heptosyltransferase III (LPS core synthesis), encoded by unknown gene.
- ATP + heptosyl-phospho-heptosyl-heptosyl-kdo2-lipidA -> H+ + phospho-heptosyl-phospho-heptosyl-heptosyl-kdo2-lipidA + ADP in the cytosol_0. LPS heptose kinase II (LPS core synthesis), encoded by unknown gene.
- phospho-heptosyl-phospho-heptosyl-heptosyl-kdo2-lipidA + CMP-KDO -> kdo-phospho-heptosyl-phospho-heptosyl-heptosyl-kdo2-lipidA + CMP + H+ in the cytosol_0. 3-deoxy-D-manno-octulosonic acid transferase III (LPS core biosynthesis), encoded by unknown gene.
- 4 H+ + kdo-phospho-heptosyl-phospho-heptosyl-heptosyl-kdo2-lipidA + dTDP-rhamnose -> dTDP + inner core oligosaccharide lipid A in the cytosol_0. rhamnosyltransferase I (LPS core biosynthesis), encoded by unknown gene.
- UDP-glucose + inner core oligosaccharide lipid A <-> UDP + 4 H+ + glucosyl-inner core oligosaccharide lipid A in the cytosol_0. glucosyltransferase I (LPS core synthesis), encoded by fig|287.6626.peg.5912.
- UDP-glucose + glucosyl-inner core oligosaccharide lipid A -> UDP + galactosyl-glucosyl-inner core oligosaccharide lipid A in the cytosol_0. galactosyltransferase I (LPS core synthesis), encoded by unknown gene.
- galactosyl-glucosyl-inner core oligosaccharide lipid A + UDP-glucose -> UDP + glucosyl-galactosyl-glucosyl-inner core oligosaccharide lipid A in the cytosol_0. glucosyltransferase II (LPS core synthesis), encoded by unknown gene.
- glucosyl-galactosyl-glucosyl-inner core oligosaccharide lipid A + UDP-glucose -> UDP + glucosyl-glucosyl-galactosyl-glucosyl-inner core oligosaccharide lipid A in the cytosol_0. glucosyltransferase III (LPS core synthesis), encoded by unknown gene.
- ADP-L-glycero-D-manno-heptose + glucosyl-glucosyl-galactosyl-glucosyl-inner core oligosaccharide lipid A -> ADP + core oligosaccharide lipid A in the cytosol_0. heptosyltransferase IV (LPS core synthesis), encoded by unknown gene.
- 5-Methylthioadenosine + H+ + L-Homoserine -> S-Adenosyl-L-methionine + H2O in the cytosol_0. S-Adenosyl-L-methionine hydrolase (EC 3.3.1.2), encoded by unknown gene.
- S-Adenosyl-L-methionine + S + Dethiobiotin -> L-Methionine + H+ + BIOT + 5'-Deoxyadenosine in the cytosol_0. Biotin synthase (EC 2.8.1.6), encoded by fig|287.6626.peg.531.
- ATP + BIOT + Apo-[propionyl-CoA-carboxylase (ATP-hydrolysing)] <-> PPi + AMP + H+ + Holo-[propionyl-CoA-carboxylase (ATP-hydrolysing)] in the cytosol_0. Biotin:apo-[propionyl-CoA:carbon-dioxide ligase (ADP-forming)] (EC 6.3.4.10), encoded by fig|287.6626.peg.3859 or fig|287.6626.peg.525.
- S-Adenosyl-L-methionine + Tetrahydropteroyltri-L-glutamate -> S-Adenosyl-homocysteine + H+ + 5-Methyltetrahydropteroyltri-L-glutamate in the cytosol_0. Methyltransferase (EC 2.1.1.-), encoded by fig|287.6626.peg.4124.
- Isopentenyldiphosphate + all-trans-Hexaprenyl diphosphate -> H+ + PPi + all-trans-Heptaprenyl diphosphate in the cytosol_0. trans-hexaprenyltranstransferase (EC 2.5.1.-, 2.5.1.30), encoded by unknown gene.
- Isopentenyldiphosphate + all-trans-Heptaprenyl diphosphate -> Farnesylfarnesylgeraniol + H+ + PPi in the cytosol_0. rxn12008 (EC 2.5.1.-), encoded by unknown gene.
- ATP + NADPH + L-2-Aminoadipate -> 2-Aminoadipate 6-semialdehyde + AMP + NADP + PPi in the cytosol_0. L-aminoadipate-semialdehyde dehydrogenase (NADPH) (EC 1.2.1.95), encoded by unknown gene.
- FADH2 + Tiglyl-CoA -> FAD + H+ + 2-Methylbutyryl-CoA in the cytosol_0. Branched chain acyl CoA dehydrogenase (EC 1.3.99.12), encoded by fig|287.6626.peg.5463.
- O2 + 2 2-Methylbutyryl-CoA -> 2 H2O + 2 Tiglyl-CoA in the cytosol_0. (S)-2-methylbutanoyl-CoA:oxygen 2,3-oxidoreductase (EC 1.3.99.2), encoded by fig|287.6626.peg.3069 or fig|287.6626.peg.2837.
- ADPglucose + glycogen(n-1) <-> ADP + Glycogen in the cytosol_0. glycogen synthase (ADPGlc) (EC 2.4.1.21), encoded by fig|287.6626.peg.3863.
- Phosphate + Glycogen <-> Glucose-1-phosphate + glycogen(n-1) in the cytosol_0. 1 4 alpha glucan branching enzyme, encoded by fig|287.6626.peg.3886.